One subsystem of iRC1080_updated (Total-RD/BioModTool), a genome-scale metabolic model of an organism or community that the file does not name: 7 reactions and 6 genes.

1. NADPH transport, flagella
   NADPH [cytosol] <-> NADPH [flagellum]

2. NADP transport, flagella
   NADP+ [cytosol] <-> NADP+ [flagellum]

3. oxaloacetate transport via diffusion, flagellum, EC 5.3.2.2
   Oxaloacetate [cytosol] <-> Oxaloacetate [flagellum]

4. fdp transport, flagellar
   beta-D-Fructose 1,6-bisphosphate [cytosol] <-> beta-D-Fructose 1,6-bisphosphate [flagellum]

5. H2O periplasm transport
   H2O [cytosol] <-> H2O [flagellum]
   Genes: CRv4_Au5.s12.g4049.t1 or CRv4_Au5.s17.g7269.t1

6. Phosphate transport, periplasm
   H+ [cytosol] + Phosphate [cytosol] <-> H+ [flagellum] + Phosphate [flagellum]
   Genes: CRv4_Au5.s16.g6787.t1 or CRv4_Au5.s16.g6789.t1 or CRv4_Au5.s2.g8307.t1 or CRv4_Au5.s2.g9694.t1

7. pyruvate transport by free diffusion, flagellar
   Pyruvate [cytosol] <-> Pyruvate [flagellum]

Genes: CRv4_Au5.s12.g4049.t1, CRv4_Au5.s17.g7269.t1, CRv4_Au5.s16.g6787.t1, CRv4_Au5.s16.g6789.t1, CRv4_Au5.s2.g8307.t1, CRv4_Au5.s2.g9694.t1

Subsystem: Transport, flagella